Lysine metabolism in Yersinia enterocolitica subsp palearctica YE P1
Subsystem of AGORA2 Yersinia enterocolitica subsp palearctica YE P1, a genome-scale metabolic model of Yersinia enterocolitica subsp palearctica YE P1, version 2.01. It holds 16 reactions and 22 genes.

- 2-oxoadipate(2-) + CoA + NAD+ => CO2 + glutaryl-CoA(5-) + NADH in the cytosol. 2-oxodipate:lipoamide 2-oxidoreductase(decarboxylating and acceptor-succinylating), encoded by WP_005158525.1.
- N2-Acetyl-L-aminoadipyl-delta-phosphate + NADPH => N2-Acetyl-L-aminoadipate semialdehyde + NADP+ + phosphate in the cytosol. Lysine biosynthesis AAA pathway 2/AcetylCoA to Lysine, encoded by WP_005178403.1 or WP_005158505.1 or YEP1_RS06015. MetaNetX MNXR22677.
- H2O + Lysopine + NADP+ <=> H+ + L-lysine + NADPH + Pyruvate in the cytosol. N2-(D-1-carboxylethyl)-L-lysine:NADP+ oxidoreductase (L-lysine-forming), encoded by YEP1_RS09825 or WP_005157129.1.
- L-lysine <=> (3S)-3,6-Diaminohexanoate in the cytosol. Lysine 2,3-aminomutase (EC 5.4.3.2), encoded by YEP1_RS04010. MetaNetX MNXR3345.
- H+ + L-lysine => 1,5-Diaminopentane + CO2 in the cytosol. lysine decarboxylase (EC 4.1.1.18), encoded by WP_005157082.1 or YEP1_RS01525. MetaNetX MNXR3346.
- L-lysine <=> D-lysine in the cytosol. Lysine racemase, encoded by YEP1_RS19740 or YEP1_RS04605.
- L-Aspartate 4-semialdehyde + Pyruvate <=> 4-hydroxy-tetrahydrodipicolinate + H2O + H+ in the cytosol. 4-hydroxy-tetrahydrodipicolinate synthase, encoded by 1329363.3.8.peg.
- 4-hydroxy-tetrahydrodipicolinate + H+ + NADH <=> H2O + NAD+ + 2,3,4,5-Tetrahydrodipicolinate in the cytosol. 4-hydroxy-tetrahydrodipicolinate reductase, encoded by 1329363.3.3835.peg.
- H2O + Succinyl-CoA + 2,3,4,5-Tetrahydrodipicolinate => CoA + N-Succinyl-2-L-amino-6-oxoheptanedioate in the cytosol. tetrahydrodipicolinate succinylase (EC 2.3.1.117), encoded by 1329363.3.4086.peg. MetaNetX MNXR5036.
- 2-Oxoglutarate + N-Succinyl-LL-2,6-diaminoheptanedioate <=> L-glutamate + N-Succinyl-2-L-amino-6-oxoheptanedioate in the cytosol. succinyldiaminopimelate transaminase (EC 2.6.1.17), encoded by 1329363.3.3227_8.peg. MetaNetX MNXR32377.
- H2O + N6-Acetyl-LL-2,6-diaminoheptanedioate <=> LL-2,6-Diaminoheptanedioate + Acetate in the cytosol. N-acetyl-L,L-diaminopimelate deacetylase (EC 3.5.1.47), encoded by 1329363.3.3367_17.peg. MetaNetX MNXR6536.
- LL-2,6-Diaminoheptanedioate <=> meso-2,6-Diaminoheptanedioate in the cytosol. diaminopimelate epimerase (EC 5.1.1.7), encoded by YEP1_RS05000 or WP_005166111.1. MetaNetX MNXR1432.
- meso-2,6-Diaminoheptanedioate + H+ => CO2 + L-lysine in the cytosol. diaminopimelate decarboxylase (EC 4.1.1.20), encoded by 1329363.3.3380_22.peg or 1329363.3.341_21.peg. MetaNetX MNXR1430.
- S-Adenosyl-L-methionine + Peptidyl-L-lysine => Protein N6-Methyl-L-Lysine + S-Adenosyl-L-homocysteine in the cytosol. HMR 6975 (EC 2.1.1.43), encoded by YEP1_RS19215. Rhea 51739; KEGG R03875.
- Protein N6-Methyl-L-Lysine + S-Adenosyl-L-methionine => Protein N6,N6-dimethyl-L-lysine + S-Adenosyl-L-homocysteine in the cytosol. S-Adenosyl-L-Methionine:Cytochrome-C-L-Lysine N6-Methyltransferase (EC 2.1.1.43), encoded by YEP1_RS19215. Rhea 54199; KEGG R04866.
- H2O + N-Succinyl-LL-2,6-diaminoheptanedioate => LL-2,6-Diaminoheptanedioate + Succinate in the cytosol. succinyl-diaminopimelate desuccinylase (EC 3.5.1.18), encoded by 1329363.3.26.peg. MetaNetX MNXR4792.

Genes: WP_005158525.1, 1329363.3.3835.peg, 1329363.3.8.peg, WP_005178403.1, WP_005158505.1, YEP1_RS06015, YEP1_RS09825, WP_005157129.1, 1329363.3.3367_17.peg, 1329363.3.3380_22.peg, 1329363.3.341_21.peg, YEP1_RS05000, WP_005166111.1, YEP1_RS19215, YEP1_RS04010, WP_005157082.1, YEP1_RS01525, YEP1_RS19740, YEP1_RS04605, 1329363.3.26.peg, 1329363.3.3227_8.peg, 1329363.3.4086.peg